28141.1048 (emmamglass/ProbioticsAndWomensHealth): Metabolism of xenobiotics by cytochrome P450
Organism: Cronobacter sakazakii
20 reactions and 22 genes.
The model file names no subsystems; reactions are grouped by the subsystem or pathway that their identifiers have in BiGG, VMH, KEGG or MetaCyc, so a group may be only a fragment of its pathway.
Identifiers like trb:HB776_05105 are KEGG genes, often of other species, which seem to stand in for this genome's matching genes.

reaction | equation | compartment | EC | gene rule | PMID
Trichloroethanol:NAD+ oxidoreductase | Chloral hydrate + NADH + H+ <=> Trichloroethanol + H2O + NAD | cytosol | 1.1.1.1 | trb:HB776_05105 or ctu:CTU_01530 or scl:sce0475 or acac:EYQ97_13520 or ret:RHE_PC00106 or reh:H16_B1699 or myv:G155_19095 or hya:HY04AAS1_1631 or csj:CSK29544_02938 or esa:ESA_01709 | -
glutathione-S-transferase | GSH + 2,3-Epoxyaflatoxin B1 <=> Aflatoxin B1exo-8,9-epoxide-GSH | cytosol | 2.5.1.18 | csj:CSK29544_02224 or hsi:BOX17_13615 or bpla:bpln_2g13700 or rin:ACS15_5202 or non:NOS3756_01140 or sjp:SJA_C1-19860 or palh:B1H58_06770 or csj:CSK29544_1p0001 or thk:CCZ27_17720 or csk:ES15_2598 or csk:ES15_2146 or csj:CSK29544_01410 | -
1,1-Dichloroethylene-Epoxide:Glutathione S-(Chloroepoxyethyl)Transferase [2-(S-Glutathionyl)Acetyl-Chloride-Forming] | 2,2-Dichlorooxirane + GSH <=> 2-(S-Glutathionyl)acetyl chloride + Cl- + H+ | cytosol | 2.5.1.18 | csj:CSK29544_02224 or hsi:BOX17_13615 or bpla:bpln_2g13700 or rin:ACS15_5202 or non:NOS3756_01140 or sjp:SJA_C1-19860 or palh:B1H58_06770 or csj:CSK29544_1p0001 or thk:CCZ27_17720 or csk:ES15_2598 or csk:ES15_2146 or csj:CSK29544_01410 | -
Trichloroethene:Glutathione S-(1,2-Dichlorovinyl)Transferase | TCE + GSH <=> DCVG + H+ + Cl- | cytosol | 2.5.1.18 | csj:CSK29544_02224 or hsi:BOX17_13615 or bpla:bpln_2g13700 or rin:ACS15_5202 or non:NOS3756_01140 or sjp:SJA_C1-19860 or palh:B1H58_06770 or csj:CSK29544_1p0001 or thk:CCZ27_17720 or csk:ES15_2598 or csk:ES15_2146 or csj:CSK29544_01410 | -
2-(S-Glutathionyl)Acetyl-Chloride:Glutathione 2-(S-Glutathionyl)Acetyltransferase | GSH + 2-(S-Glutathionyl)acetyl chloride <=> 2-(S-Glutathionyl)acetyl glutathione + H+ + Cl- | cytosol | 2.5.1.18 | csj:CSK29544_02224 or hsi:BOX17_13615 or bpla:bpln_2g13700 or rin:ACS15_5202 or non:NOS3756_01140 or sjp:SJA_C1-19860 or palh:B1H58_06770 or csj:CSK29544_1p0001 or thk:CCZ27_17720 or csk:ES15_2598 or csk:ES15_2146 or csj:CSK29544_01410 | -
Chloroacetyl-Chloride:Glutathione S-Chloroacetyltransferase | Chloroacetyl chloride + GSH <=> S-(2-Chloroacetyl)glutathione + H+ + Cl- | cytosol | 2.5.1.18 | csj:CSK29544_02224 or hsi:BOX17_13615 or bpla:bpln_2g13700 or rin:ACS15_5202 or non:NOS3756_01140 or sjp:SJA_C1-19860 or palh:B1H58_06770 or csj:CSK29544_1p0001 or thk:CCZ27_17720 or csk:ES15_2598 or csk:ES15_2146 or csj:CSK29544_01410 | -
1-Nitro-5-Hydroxy-6-Glutathionyl-5,6-Dihydronaphthalene Glutathione-Lyase (Epoxide-Forming) | 1-Nitronaphthalene-5,6-oxide + GSH <=> 1-Nitro-5-hydroxy-6-glutathionyl-5,6-dihydronaphthalene | cytosol | 2.5.1.18 | csj:CSK29544_02224 or hsi:BOX17_13615 or bpla:bpln_2g13700 or rin:ACS15_5202 or non:NOS3756_01140 or sjp:SJA_C1-19860 or palh:B1H58_06770 or csj:CSK29544_1p0001 or thk:CCZ27_17720 or csk:ES15_2598 or csk:ES15_2146 or csj:CSK29544_01410 | -
1-Nitro-7-Hydroxy-8-Glutathionyl-7,8-Dihydronaphthalene Glutathione-Lyase (Epoxide-Forming) | 1-Nitronaphthalene-7,8-oxide + GSH <=> 1-Nitro-7-hydroxy-8-glutathionyl-7,8-dihydronaphthalene | cytosol | 2.5.1.18 | csj:CSK29544_02224 or hsi:BOX17_13615 or bpla:bpln_2g13700 or rin:ACS15_5202 or non:NOS3756_01140 or sjp:SJA_C1-19860 or palh:B1H58_06770 or csj:CSK29544_1p0001 or thk:CCZ27_17720 or csk:ES15_2598 or csk:ES15_2146 or csj:CSK29544_01410 | -
2,3-Dihydro-2-S-Glutathionyl-3-Hydroxy Bromobenzene Glutathione-Lyase (Epoxide-Forming) | Bromobenzene-2,3-oxide + GSH <=> 2,3-Dihydro-2-S-glutathionyl-3-hydroxy bromobenzene | cytosol | 2.5.1.18 | csj:CSK29544_02224 or hsi:BOX17_13615 or bpla:bpln_2g13700 or rin:ACS15_5202 or non:NOS3756_01140 or sjp:SJA_C1-19860 or palh:B1H58_06770 or csj:CSK29544_1p0001 or thk:CCZ27_17720 or csk:ES15_2598 or csk:ES15_2146 or csj:CSK29544_01410 | -
7,8-dihydro-7-hydroxy-8-S-glutathionyl-benzo[a]pyrene hydrolase | Benzo[a]pyrene-cis-7,8-dihydrodiol + GSH <=> 7,8-Dihydro-7-hydroxy-8-S-glutathionyl-benzo[a]pyrene + H2O | cytosol | 2.5.1.18 | csj:CSK29544_02224 or hsi:BOX17_13615 or bpla:bpln_2g13700 or rin:ACS15_5202 or non:NOS3756_01140 or sjp:SJA_C1-19860 or palh:B1H58_06770 or csj:CSK29544_1p0001 or thk:CCZ27_17720 or csk:ES15_2598 or csk:ES15_2146 or csj:CSK29544_01410 | -
(1S)-Hydroxy-(2S)-Glutathionyl-1,2-Dihydronaphthalene Glutathione-Lyase (Epoxide-Forming) | (1S,2R)-Naphthalene epoxide + GSH <=> (1S)-Hydroxy-(2S)-glutathionyl-1,2-dihydronaphthalene | cytosol | 2.5.1.18 | csj:CSK29544_02224 or hsi:BOX17_13615 or bpla:bpln_2g13700 or rin:ACS15_5202 or non:NOS3756_01140 or sjp:SJA_C1-19860 or palh:B1H58_06770 or csj:CSK29544_1p0001 or thk:CCZ27_17720 or csk:ES15_2598 or csk:ES15_2146 or csj:CSK29544_01410 | -
S-(2,2-Dichloro-1-Hydroxy)Ethyl-Glutathione 2,2-Dichloroacetaldehyde-Lyase (Glutathione-Forming) | 2,2-Dichloroacetaldehyde + GSH <=> S-(2,2-Dichloro-1-hydroxy)ethyl glutathione | cytosol | 2.5.1.18 | csj:CSK29544_02224 or hsi:BOX17_13615 or bpla:bpln_2g13700 or rin:ACS15_5202 or non:NOS3756_01140 or sjp:SJA_C1-19860 or palh:B1H58_06770 or csj:CSK29544_1p0001 or thk:CCZ27_17720 or csk:ES15_2598 or csk:ES15_2146 or csj:CSK29544_01410 | -
4,5-Dihydro-4-Hydroxy-5-S-Glutathionyl-Benzo[A]Pyrene Glutathione-Lyase (Epoxide-Forming) | Benzo[a]pyrene-4,5-oxide + GSH <=> 4,5-Dihydro-4-hydroxy-5-S-glutathionyl-benzo[a]pyrene | cytosol | 2.5.1.18 | csj:CSK29544_02224 or hsi:BOX17_13615 or bpla:bpln_2g13700 or rin:ACS15_5202 or non:NOS3756_01140 or sjp:SJA_C1-19860 or palh:B1H58_06770 or csj:CSK29544_1p0001 or thk:CCZ27_17720 or csk:ES15_2598 or csk:ES15_2146 or csj:CSK29544_01410 | -
2-Bromoacetaldehyde:Glutathione S-(Formylmethyl)Transferase | 2-Bromoacetaldehyde + GSH <=> HBr + S-(Formylmethyl)glutathione + H+ | cytosol | 2.5.1.18 | csj:CSK29544_02224 or hsi:BOX17_13615 or bpla:bpln_2g13700 or rin:ACS15_5202 or non:NOS3756_01140 or sjp:SJA_C1-19860 or palh:B1H58_06770 or csj:CSK29544_1p0001 or thk:CCZ27_17720 or csk:ES15_2598 or csk:ES15_2146 or csj:CSK29544_01410 | -
1,2-Dibromoethane:Glutathione Ethylenetransferase | 1,2-Dibromoethane + GSH <=> Glutathione episulfonium ion + H+ + 2 HBr | cytosol | 2.5.1.18 | csj:CSK29544_02224 or hsi:BOX17_13615 or bpla:bpln_2g13700 or rin:ACS15_5202 or non:NOS3756_01140 or sjp:SJA_C1-19860 or palh:B1H58_06770 or csj:CSK29544_1p0001 or thk:CCZ27_17720 or csk:ES15_2598 or csk:ES15_2146 or csj:CSK29544_01410 | -
(1R)-Glutathionyl-(2R)-Hydroxy-1,2-Dihydronaphthalene Glutathione-Lyase (Epoxide-Forming) | GSH + (1S,2R)-Naphthalene epoxide <=> (1R)-Glutathionyl-(2R)-hydroxy-1,2-dihydronaphthalene | cytosol | 2.5.1.18 | csj:CSK29544_02224 or hsi:BOX17_13615 or bpla:bpln_2g13700 or rin:ACS15_5202 or non:NOS3756_01140 or sjp:SJA_C1-19860 or palh:B1H58_06770 or csj:CSK29544_1p0001 or thk:CCZ27_17720 or csk:ES15_2598 or csk:ES15_2146 or csj:CSK29544_01410 | -
3,4-Dihydro-3-Hydroxy-4-S-Glutathionyl Bromobenzene Glutathione-Lyase (Epoxide-Forming) | Bromobenzene-3,4-oxide + GSH <=> 3,4-Dihydro-3-hydroxy-4-S-glutathionyl bromobenzene | cytosol | 2.5.1.18 | csj:CSK29544_02224 or hsi:BOX17_13615 or bpla:bpln_2g13700 or rin:ACS15_5202 or non:NOS3756_01140 or sjp:SJA_C1-19860 or palh:B1H58_06770 or csj:CSK29544_1p0001 or thk:CCZ27_17720 or csk:ES15_2598 or csk:ES15_2146 or csj:CSK29544_01410 | -
1-Nitro-5-Glutathionyl-6-Hydroxy-5,6-Dihydronaphthalene Glutathione-Lyase (Epoxide-Forming) | GSH + 1-Nitronaphthalene-5,6-oxide <=> 1-Nitro-5-glutathionyl-6-hydroxy-5,6-dihydronaphthalene | cytosol | 2.5.1.18 | csj:CSK29544_02224 or hsi:BOX17_13615 or bpla:bpln_2g13700 or rin:ACS15_5202 or non:NOS3756_01140 or sjp:SJA_C1-19860 or palh:B1H58_06770 or csj:CSK29544_1p0001 or thk:CCZ27_17720 or csk:ES15_2598 or csk:ES15_2146 or csj:CSK29544_01410 | -
(1R)-Hydroxy-(2R)-Glutathionyl-1,2-Dihydronaphthalene Glutathione-Lyase (Epoxide-Forming) | (1R,2S)-Naphthalene epoxide + GSH <=> (1R)-Hydroxy-(2R)-glutathionyl-1,2-dihydronaphthalene | cytosol | 2.5.1.18 | csj:CSK29544_02224 or hsi:BOX17_13615 or bpla:bpln_2g13700 or rin:ACS15_5202 or non:NOS3756_01140 or sjp:SJA_C1-19860 or palh:B1H58_06770 or csj:CSK29544_1p0001 or thk:CCZ27_17720 or csk:ES15_2598 or csk:ES15_2146 or csj:CSK29544_01410 | -
1-Nitro-7-Glutathionyl-8-Hydroxy-7,8-Dihydronaphthalene Glutathione-Lyase (Epoxide-Forming) | GSH + 1-Nitronaphthalene-7,8-oxide <=> 1-Nitro-7-glutathionyl-8-hydroxy-7,8-dihydronaphthalene | cytosol | 2.5.1.18 | csj:CSK29544_02224 or hsi:BOX17_13615 or bpla:bpln_2g13700 or rin:ACS15_5202 or non:NOS3756_01140 or sjp:SJA_C1-19860 or palh:B1H58_06770 or csj:CSK29544_1p0001 or thk:CCZ27_17720 or csk:ES15_2598 or csk:ES15_2146 or csj:CSK29544_01410 | -